Reactions with no subsystem in an organism or community that the file does not name
Subsystem of MEint1363_SEED_model (joshamilton/Hamilton_acI_2017), a genome-scale metabolic model of an organism or community that the file does not name. It holds 138 reactions and 96 genes.

1. aminopeptidase
   H+ + H2O + met-L-ala-L ⇌ L-Methionine + L-Alanine  (cytosol_0)
   Genes: (MEint1363_CDS_1383 or MEint1363_CDS_974) or MEint1363_CDS_1061

2. aminopeptidase
   H2O + ala-L-Thr-L ⇌ L-Threonine + L-Alanine  (cytosol_0)
   Genes: MEint1363_CDS_1061 or (MEint1363_CDS_1383 or MEint1363_CDS_974)

3. aminopeptidase
   H2O + ala-L-glu-L ⇌ L-Glutamate + L-Alanine  (cytosol_0)
   Genes: MEint1363_CDS_1061 or (MEint1363_CDS_1383 or MEint1363_CDS_974)

4. aminopeptidase
   H2O + gly-glu-L ⇌ L-Glutamate + Glycine  (cytosol_0)
   Genes: MEint1363_CDS_1061 or (MEint1363_CDS_1383 or MEint1363_CDS_974)

5. 10-Formyltetrahydrofolate:L-glutamate ligase (ADP-forming), EC 6.3.2.17
   10-Formyltetrahydrofolate + ATP + L-Glutamate → H+ + Phosphate + ADP + 10-Formyl-THF-L-glutamate  (cytosol_0)
   Genes: MEint1363_CDS_1153 and MEint1363_CDS_1153

6. GramNegativeBiomass auto biomass
   0.010648 Dianteisoheptadecanoylphosphatidylglycerol + 0.00309647 FAD + 0.00309647 2-Demethylmenaquinone 8 + 0.241799 L-Isoleucine + 0.50987 Glycine + 0.010648 Diisoheptadecanoylphosphatidylethanolamine + 0.00309647 NADP + 0.427934 L-Alanine + Protein biosynthesis + 0.0761465 L-Cysteine + 0.010648 Diisoheptadecanoylphosphatidylglycerol + 0.00309647 Zn2+ + 0.0250106 core oligosaccharide lipid A + 35.5403 H2O + 0.127801 L-Methionine + 0.154519 L-Phenylalanine + 0.0160207 dGTP + 0.0250106 Peptidoglycan polymer (n subunits) + 0.120677 L-Tyrosine + 0.00309647 CoA + 0.010648 Dianteisoheptadecanoylphosphatidylethanolamine + 0.00309647 Siroheme + 0.135407 GTP + 0.00309647 Cl- + 0.00309647 5-Methyltetrahydrofolate + 0.184355 L-Proline + 0.0908319 UTP + 0.00309647 Tetrahydrofolate + 0.00309647 Cu2+ + 0.352233 L-Valine + 0.010648 Stearoylcardiolipin (B. subtilis) + 0.00309647 10-Formyltetrahydrofolate + 0.375389 L-Leucine + 0.00309647 Spermidine + 0.00309647 Mn2+ + 0.00309647 Mg + 0.200831 L-Aspartate + 0.211073 L-Threonine + 0.285438 L-Lysine + 0.00309647 Putrescine + 0.00309647 Sulfate + 0.010648 Phosphatidylglycerol dioctadecanoyl + 0.010648 Isoheptadecanoylcardiolipin (B. subtilis) + 0.0792636 L-Histidine + 0.0472019 L-Tryptophan + RNA transcription + 0.00309647 TPP + 0.200831 L-Asparagine + 0.0250106 Bactoprenyl diphosphate + 0.179456 L-Serine + 0.219088 L-Glutamine + DNA replication + 0.00309647 Riboflavin + 0.00309647 Ca2+ + 0.0160207 dCTP + 0.00309647 Fe2+ + 0.010648 Anteisoheptadecanoylcardiolipin (B. subtilis) + 0.00309647 GSH + 0.00309647 Pyridoxal phosphate + 0.00309647 NAD + 0.00309647 Calomide + 0.00309647 Menaquinone 8 + 0.0160207 TTP + 0.00309647 Co2+ + 0.00309647 K+ + 0.0160207 dATP + 0.00309647 Ubiquinone-8 + 40.1102 ATP + 0.00309647 fe3 + 0.00309647 ACP + 0.00309647 S-Adenosyl-L-methionine + 0.0841036 CTP + 0.010648 phosphatidylethanolamine dioctadecanoyl + 0.246697 L-Arginine + 0.00309647 Heme + 0.219088 L-Glutamate → 40 ADP + 0.0250106 Peptidoglycan polymer (n-1 subunits) + 0.00309647 Dimethylbenzimidazole + 40 H+ + 0.00309647 Cobinamide + 0.00309647 apo-ACP + Biomass + 0.484601 PPi + 39.9969 Phosphate  (cytosol_0)

7. Teichoic acid (glucose substituted) export, EC 3.6.3.40
   Peptidoglycan polymer (n-1 subunits) + Prenol-45n teichoic acid-glucose substituted ⇌ glycerol teichoic acid (n=45), linked, glucose substituted + Undecaprenylphosphate  (cytosol_0)
   Genes: MEint1363_CDS_981 and unknown gene

8. Teichoic acid (unsubstituted) export, EC 3.6.3.40
   Peptidoglycan polymer (n-1 subunits) + Prenol-45n teichoic acid ⇌ glycerol teichoic acid (n=45), linked, unsubstituted + Undecaprenylphosphate  (cytosol_0)
   Genes: MEint1363_CDS_981 and unknown gene

9. Teichoic acid (D-alanine substituted) export, EC 3.6.3.40
   Peptidoglycan polymer (n-1 subunits) + Prenol-45n teichoic acid-alanine substituted ⇌ glycerol teichoic acid (n=45), linked, D-ala substituted + Undecaprenylphosphate  (cytosol_0)
   Genes: MEint1363_CDS_981 and unknown gene

10. aminopeptidase, EC 3.4.13.18
   gly-asp-L + H2O ⇌ L-Aspartate + Glycine  (cytosol_0)
   Genes: MEint1363_CDS_1061 or (MEint1363_CDS_1383 or MEint1363_CDS_974)

11. Gly-Cys aminopeptidase, EC 3.4.11.2
   Gly-Cys + H2O ⇌ L-Cysteine + Glycine  (cytosol_0)
   Genes: MEint1363_CDS_1061 or (MEint1363_CDS_1383 or MEint1363_CDS_974)

12. aminopeptidase
   gly-asn-L + H2O ⇌ L-Asparagine + Glycine  (cytosol_0)
   Genes: MEint1363_CDS_1061 or (MEint1363_CDS_1383 or MEint1363_CDS_974)

13. Gly-Leu aminopeptidase, EC 3.4.11.2
   Gly-Leu + H2O ⇌ L-Leucine + Glycine  (cytosol_0)
   Genes: MEint1363_CDS_1061 or (MEint1363_CDS_1383 or MEint1363_CDS_974)

14. aminopeptidase, EC 3.4.13.18
   H2O + L-alanylglycine ⇌ L-Alanine + Glycine  (cytosol_0)
   Genes: MEint1363_CDS_1061 or (MEint1363_CDS_1383 or MEint1363_CDS_974)

15. aminopeptidase, EC 3.4.13.18
   H2O + Gly-Gln ⇌ L-Glutamine + Glycine  (cytosol_0)
   Genes: MEint1363_CDS_1061 or (MEint1363_CDS_1383 or MEint1363_CDS_974)

16. Gly-Phe aminopeptidase, EC 3.4.11.2
   Gly-Phe + H2O ⇌ L-Phenylalanine + Glycine  (cytosol_0)
   Genes: MEint1363_CDS_1061 or (MEint1363_CDS_1383 or MEint1363_CDS_974)

17. Gly-Try aminopeptidase, EC 3.4.11.2
   H2O + Gly-Tyr ⇌ L-Tyrosine + Glycine  (cytosol_0)
   Genes: MEint1363_CDS_1061 or (MEint1363_CDS_1383 or MEint1363_CDS_974)

18. aminopeptidase, EC 3.4.13.18
   Gly-Met + H2O ⇌ L-Methionine + Glycine  (cytosol_0)
   Genes: MEint1363_CDS_1061 or (MEint1363_CDS_1383 or MEint1363_CDS_974)

19. thiazole phosphate synthesis
   ATP + 1-deoxy-D-xylulose5-phosphate + L-Tyrosine + L-Cysteine → 4-Hydroxy-benzylalcohol + AMP + 4-Methyl-5--2-phosphoethyl-thiazole + L-Alanine + H2O + CO2 + PPi  (cytosol_0)
   Genes: MEint1363_CDS_959 and unknown gene and MEint1363_CDS_1376 and unknown genes

20. aminopeptidase, EC 3.4.13.18
   H2O + ala-L-asp-L ⇌ L-Aspartate + L-Alanine  (cytosol_0)
   Genes: MEint1363_CDS_1061 or (MEint1363_CDS_1383 or MEint1363_CDS_974)

21. aminopeptidase, EC 3.4.13.18
   H2O + Ala-His ⇌ L-Histidine + L-Alanine  (cytosol_0)
   Genes: MEint1363_CDS_1061 or (MEint1363_CDS_1383 or MEint1363_CDS_974)

22. aminopeptidase, EC 3.4.13.18
   H2O + Ala-Gln ⇌ L-Glutamine + L-Alanine  (cytosol_0)
   Genes: MEint1363_CDS_1061 or (MEint1363_CDS_1383 or MEint1363_CDS_974)

23. 2-Methylpropanoyl-CoA:oxygen 2,3-oxidoreductase, EC 1.3.99.2
   2 Isobutyryl-CoA + O2 → 2 Methacrylyl-CoA + 2 H2O  (cytosol_0)
   Genes: MEint1363_CDS_1532

24. aldehyde dehydrogenase (glyoxylate, NAD)
   H2O + Glyoxalate + NAD ⇌ 2 H+ + Oxalate + NADH  (cytosol_0)
   Genes: MEint1363_CDS_1006 or MEint1363_CDS_996 or MEint1363_CDS_997 or MEint1363_CDS_1005 or MEint1363_CDS_1304

25. 10-methyl-3-oxo-undecanoyl-ACP:NADP+ oxidoreductase, EC 1.1.1.0
   H+ + 10-methyl-3-oxo-undecanoyl-ACP + NADPH ⇌ NADP + 10-methyl-3-hydroxy-undecanoyl-ACP  (cytosol_0)
   Genes: MEint1363_CDS_1541

26. NCAIR synthetase and NCAIR mutase
   ATP + AIR + H2CO3 → 5'-Phosphoribosyl-4-carboxy-5-aminoimidazole + H+ + Phosphate + ADP  (cytosol_0)
   Genes: unknown gene and MEint1363_CDS_987

27. 10-methyl-3-oxo-dodecanoyl-ACP:NADP+ oxidoreductase, EC 1.1.1.0
   H+ + 10-methyl-3-oxo-dodecanoyl-ACP + NADPH ⇌ 10-methyl-3-hydroxy-dodecanoyl-ACP + NADP  (cytosol_0)
   Genes: MEint1363_CDS_1541

28. 2-Methyl-3-oxopropanoate:NAD+ oxidoreductase (CoA-propanoylating), EC 1.2.1.27
   3-Oxo-2-methylpropanoate + NAD + CoA ⇌ Propionyl-CoA + CO2 + NADH  (cytosol_0)
   Genes: MEint1363_CDS_1643

29. 12-methyl-3-oxo-tetra-decanoyl-ACP:NADP+ oxidoreductase, EC 1.1.1.0
   H+ + 12-methyl-3-oxo-tetra-decanoyl-ACP + NADPH ⇌ 12-methyl-3-hydroxy-tetra-decanoyl-ACP + NADP  (cytosol_0)
   Genes: MEint1363_CDS_1541

30. cysteine synthase (Thiosulfate), EC 2.5.1.47
   H2S2O3 + trdrd + O-Acetyl-L-serine → trdox + L-Cysteine + Sulfite + Acetate  (cytosol_0)
   Genes: MEint1363_CDS_1806

31. myristoyl-lipoteichoic acid synthesis (n=24), linked, N-acetylglucosamine substituted, EC 2.7.8.-
   Myristoyllipoteichoic acid (n=24), linked, unsubstituted + 24 UDP-N-acetylglucosamine ⇌ 24 UDP + Myristoyllipoteichoic acid (n=24), linked, N-acetyl-D-glucosamine  (cytosol_0)
   Genes: MEint1363_CDS_1869 or MEint1363_CDS_1080

32. FACOAL150(ISO), EC 6.2.1.3
   H+ + ATP + CoA + fa3 → AMP + PPi + fa3coa  (cytosol_0)
   Genes: MEint1363_CDS_1412

33. isopentadecanoyl-1-acylglycerol-3-phosphate O-acyltransferase, EC 2.3.1.51
   1-isopentadecanoyl-sn-glycerol 3-phosphate + fa3coa → 1,2-diisopentadecanoyl-sn-glycerol 3-phosphate + CoA  (cytosol_0)
   Genes: MEint1363_CDS_1392 or MEint1363_CDS_1498 or MEint1363_CDS_1407

34. isopentadecanoyl-phosphatidate cytidylyltransferase, EC 2.7.7.41
   1,2-diisopentadecanoyl-sn-glycerol 3-phosphate + CTP ⇌ PPi + CDP-1,2-diisopentadecanoylglycerol  (cytosol_0)
   Genes: MEint1363_CDS_1507

35. isopentadecanoyl-CDPdiacylglycerol:sn-glycerol-3-phosphate 3-phosphatidyltransferase, EC 2.7.8.5
   Glycerol-3-phosphate + CDP-1,2-diisopentadecanoylglycerol ⇌ Diisopentadecanoylphosphatidylglycerophosphate + CMP  (cytosol_0)
   Genes: MEint1363_CDS_1791 or MEint1363_CDS_1487

36. Undecaprenyl-diphospho-N-acetylmuramoyl-(N-acetylglucosamine)-, EC 6.3.1.2
   ATP + NH3 + Undecaprenyl-diphospho-N-acetylmuramoyl--N-acetylglucosamine-L-ala-D-glu-meso-2-6-diaminopimeloyl-D-ala-D-ala → H+ + Phosphate + Undecaprenyl-diphospho-N-acetylmuramoyl-(N-acetylglucosamine)-L-alanyl-D-glutaminyl-meso-2,6-diaminopimeloyl-D-alanyl-D-alanine + ADP  (cytosol_0)
   Genes: MEint1363_CDS_1699 or MEint1363_CDS_1395

37. Protein biosynthesis
   → Protein biosynthesis  (cytosol_0)
   Genes: unknown genes and (MEint1363_CDS_1184 or MEint1363_CDS_956) and unknown genes and (MEint1363_CDS_1085 or MEint1363_CDS_1864) and MEint1363_CDS_1794 and MEint1363_CDS_1017 and unknown genes and MEint1363_CDS_1162 and unknown gene and MEint1363_CDS_1807 and MEint1363_CDS_1511 and unknown gene and MEint1363_CDS_1272 and unknown genes and MEint1363_CDS_1169 and unknown genes and MEint1363_CDS_1773 and MEint1363_CDS_1278 and MEint1363_CDS_1746 and unknown genes and MEint1363_CDS_1279 and unknown gene and MEint1363_CDS_1503 and unknown genes and MEint1363_CDS_1271 and unknown genes and MEint1363_CDS_1577 and unknown gene and (MEint1363_CDS_1122 or MEint1363_CDS_1525) and unknown genes and MEint1363_CDS_1170 and unknown gene and MEint1363_CDS_1774 and MEint1363_CDS_1771 and MEint1363_CDS_1682 and MEint1363_CDS_1168 and MEint1363_CDS_1152 and unknown gene and MEint1363_CDS_1474 and unknown genes and (MEint1363_CDS_1695 or MEint1363_CDS_1802) and unknown gene and MEint1363_CDS_1273 and unknown genes and (MEint1363_CDS_1091 or MEint1363_CDS_1858) and unknown genes and MEint1363_CDS_1275 and MEint1363_CDS_1163

38. anteisoheptadecanoyl-lipoteichoic acid synthesis (n=24), linked, N-acetylglucosamine substituted, EC 2.7.8.-
   24 UDP-N-acetylglucosamine + Anteisoheptadecanoyllipoteichoic acid (n=24), linked, unsubstituted ⇌ 24 UDP + Anteisoheptadecanoyllipoteichoic acid (n=24), linked, N-acetyl-D-glucosamine  (cytosol_0)
   Genes: MEint1363_CDS_1869 or MEint1363_CDS_1080

39. DNA replication
   → DNA replication  (cytosol_0)
   Genes: unknown gene and MEint1363_CDS_1040 and MEint1363_CDS_1221 and unknown genes and MEint1363_CDS_1803 and (MEint1363_CDS_1573 or MEint1363_CDS_1622) and unknown genes and MEint1363_CDS_1029 and unknown gene and MEint1363_CDS_1748 and unknown gene and MEint1363_CDS_1812 and unknown gene

40. 5-methyl-3-oxo-hexanoyl-ACP:NADP+ oxidoreductase, EC 1.1.1.0
   5-methyl-3-oxo-hexanoyl-ACP + H+ + NADPH ⇌ NADP + 5-methyl-3-hydroxy-hexanoyl-ACP  (cytosol_0)
   Genes: MEint1363_CDS_1541

41. 1-octadec-7-enoyl-sn-glycerol 3-phosphate O-acyltransferase (n-C18:1), EC 2.3.1.51
   1-octadec-11-enoyl-sn-glycerol 3-phosphate + Octadecenoyl-ACP → ACP + 1,2-dioctadec-11-enoyl-sn-glycerol 3-phosphate  (cytosol_0)
   Genes: MEint1363_CDS_1392 or MEint1363_CDS_1498 or MEint1363_CDS_1407

42. CDP-diacylglycerol synthetase (n-C18:1), EC 2.7.7.41
   1,2-dioctadec-11-enoyl-sn-glycerol 3-phosphate + CTP ⇌ CDP-1,2-dioctadec-11-enoylglycerol + PPi  (cytosol_0)
   Genes: MEint1363_CDS_1507

43. Phosphatidylglycerol synthase (n-C18:1), EC 2.7.8.5
   CDP-1,2-dioctadec-11-enoylglycerol + Glycerol-3-phosphate ⇌ Phosphatidylglycerophosphate dioctadec-11-enoyl + CMP  (cytosol_0)
   Genes: MEint1363_CDS_1791 or MEint1363_CDS_1487

44. myristoyl-1-acylglycerol-3-phosphate O-acyltransferase, EC 2.3.1.51
   1-tetradecanoyl-sn-glycerol 3-phosphate + Myristoyl-CoA → 1,2-ditetradecanoyl-sn-glycerol 3-phosphate + CoA  (cytosol_0)
   Genes: MEint1363_CDS_1392 or MEint1363_CDS_1498 or MEint1363_CDS_1407

45. CDP-diacylglycerol synthetase (n-C14:0), EC 2.7.7.41
   1,2-ditetradecanoyl-sn-glycerol 3-phosphate + CTP ⇌ CDP-1,2-ditetradecanoylglycerol + PPi  (cytosol_0)
   Genes: MEint1363_CDS_1507

46. Phosphatidylglycerol synthase (n-C14:0), EC 2.7.8.5
   CDP-1,2-ditetradecanoylglycerol + Glycerol-3-phosphate ⇌ Phosphatidylglycerophosphate ditetradecanoyl + CMP  (cytosol_0)
   Genes: MEint1363_CDS_1791 or MEint1363_CDS_1487

47. 1-tetradecanoyl-sn-glycerol 3-phosphate O-acyltransferase (n-C12:0), EC 2.3.1.51
   1-dodecanoyl-sn-glycerol 3-phosphate + Dodecanoyl-ACP → 1,2-didodecanoyl-sn-glycerol 3-phosphate + ACP  (cytosol_0)
   Genes: MEint1363_CDS_1392 or MEint1363_CDS_1498 or MEint1363_CDS_1407

48. CDP-diacylglycerol synthetase (n-C12:0), EC 2.7.7.41
   1,2-didodecanoyl-sn-glycerol 3-phosphate + CTP ⇌ PPi + CDP-1,2-didodecanoylglycerol  (cytosol_0)
   Genes: MEint1363_CDS_1507

49. Phosphatidylglycerol synthase (n-C12:0), EC 2.7.8.5
   Glycerol-3-phosphate + CDP-1,2-didodecanoylglycerol ⇌ Phosphatidylglycerophosphate didodecanoyl + CMP  (cytosol_0)
   Genes: MEint1363_CDS_1791 or MEint1363_CDS_1487

50. Glycerophosphodiester phosphodiesterase (Glycerophosphoglycerol), EC 3.1.4.46
   H2O + Glycerophosphoglycerol → Glycerol-3-phosphate + Glycerol  (cytosol_0)
   Genes: MEint1363_CDS_1033

51. isoheptadecanoyl-CDPdiacylglycerol:sn-glycerol-3-phosphate 3-phosphatidyltransferase, EC 2.7.8.5
   CDP-1,2-diisoheptadecanoylglycerol + Glycerol-3-phosphate ⇌ Diisoheptadecanoylphosphatidylglycerophosphate + CMP  (cytosol_0)
   Genes: MEint1363_CDS_1791 or MEint1363_CDS_1487

52. Phosphatidylglycerol synthase (n-C16:0), EC 2.7.8.5
   Glycerol-3-phosphate + CDP-1,2-dihexadecanoylglycerol ⇌ Phosphatidylglycerophosphate dihexadecanoyl + CMP  (cytosol_0)
   Genes: MEint1363_CDS_1791 or MEint1363_CDS_1487

53. anteisopentadecanoyl-CDPdiacylglycerol:sn-glycerol-3-phosphate 3-phosphatidyltransferase, EC 2.7.8.5
   Glycerol-3-phosphate + CDP-1,2-dianteisopentadecanoylglycerol ⇌ Dianteisopentadecanoylphosphatidylglycerophosphate + CMP  (cytosol_0)
   Genes: MEint1363_CDS_1791 or MEint1363_CDS_1487

54. Phosphatidylglycerol synthase (n-C14:1), EC 2.7.8.5
   Glycerol-3-phosphate + CDP-1,2-ditetradec-7-enoylglycerol ⇌ Phosphatidylglycerophosphate ditetradec-7-enoyl + CMP  (cytosol_0)
   Genes: MEint1363_CDS_1791 or MEint1363_CDS_1487

55. Phosphatidylglycerol synthase (n-C18:0), EC 2.7.8.5
   CDP-1,2-dioctadecanoylglycerol + Glycerol-3-phosphate ⇌ Phosphatidylglycerophosphate dioctadecanoyl + CMP  (cytosol_0)
   Genes: MEint1363_CDS_1791 or MEint1363_CDS_1487

56. isohexadecanoyl-CDPdiacylglycerol:sn-glycerol-3-phosphate 3-phosphatidyltransferase, EC 2.7.8.5
   CDP-1,2-diisohexadecanoylglycerol + Glycerol-3-phosphate ⇌ Diisohexadecanoylphosphatidylglycerophosphate + CMP  (cytosol_0)
   Genes: MEint1363_CDS_1791 or MEint1363_CDS_1487

57. isotetradecanoyl-CDPdiacylglycerol:sn-glycerol-3-phosphate 3-phosphatidyltransferase, EC 2.7.8.5
   Glycerol-3-phosphate + CDP-1,2-diisotetradecanoylglycerol ⇌ Diisotetradecanoylphosphatidylglycerophosphate + CMP  (cytosol_0)
   Genes: MEint1363_CDS_1791 or MEint1363_CDS_1487

58. Phosphatidylglycerol synthase (n-C16:1), EC 2.7.8.5
   Glycerol-3-phosphate + CDP-1,2-dihexadec-9-enoylglycerol ⇌ Phosphatidylglycerophosphate dihexadec-9-enoyl + CMP  (cytosol_0)
   Genes: MEint1363_CDS_1791 or MEint1363_CDS_1487

59. anteisoheptadecanoyl-CDPdiacylglycerol:sn-glycerol-3-phosphate 3-phosphatidyltransferase, EC 2.7.8.5
   CDP-1,2-dianteisoheptadecanoylglycerol + Glycerol-3-phosphate ⇌ Dianteisoheptadecanoylphosphatidylglycerophosphate + CMP  (cytosol_0)
   Genes: MEint1363_CDS_1791 or MEint1363_CDS_1487

60. 11-methyl-3-oxo-dodecanoyl-ACP:NADP+ oxidoreductase, EC 1.1.1.0
   H+ + 11-methyl-3-oxo-dodecanoyl-ACP + NADPH ⇌ 11-methyl-3-hydroxy-dodecanoyl-ACP + NADP  (cytosol_0)
   Genes: MEint1363_CDS_1541

61. 2-Acetolactate methylmutase, EC 5.4.99.3
   ALCTT ⇌ 2-Oxo-3-hydroxyisovalerate  (cytosol_0)
   Genes: MEint1363_CDS_1175

62. PPTT, EC 2.5.1.33
   pendp + Isopentenyldiphosphate → all-trans-Hexaprenyl diphosphate + PPi  (cytosol_0)
   Genes: MEint1363_CDS_1264

63. trans-hexaprenyltranstransferase, EC 2.5.1.30
   all-trans-Hexaprenyl diphosphate + Isopentenyldiphosphate → all-trans-Heptaprenyl diphosphate + PPi  (cytosol_0)
   Genes: MEint1363_CDS_1264

64. rxn12008, EC 2.5.1.-
   Isopentenyldiphosphate + all-trans-Heptaprenyl diphosphate → Farnesylfarnesylgeraniol + PPi  (cytosol_0)
   Genes: MEint1363_CDS_1264

65. (E)-octaprenyl-diphosphate:isopentenyl-diphosphate, EC 2.5.1.11
   Isopentenyldiphosphate + Farnesylfarnesylgeraniol → PPi + Solanesyl diphosphate  (cytosol_0)
   Genes: MEint1363_CDS_1264

66. 3-Hydroxyoctodecanoyl-ACP:NADP+ oxidoreductase, EC 1.1.1.0
   H+ + 3-Oxooctodecanoyl-ACP + NADPH ⇌ NADP + 3-Hydroxyoctodecanoyl-ACP  (cytosol_0)
   Genes: MEint1363_CDS_1541

67. 8-methyl-3-oxo-decanoyl-ACP:NADP+ oxidoreductase, EC 1.1.1.0
   H+ + 8-methyl-3-oxo-decanoyl-ACP + NADPH ⇌ NADP + 8-methyl-3-hydroxy-decanoyl-ACP  (cytosol_0)
   Genes: MEint1363_CDS_1541

68. palmitoyl-1-acylglycerol-3-phosphate O-acyltransferase, EC 2.3.1.51
   Palmitoyl-CoA + 1-hexadecanoyl-sn-glycerol 3-phosphate → 1,2-dihexadecanoyl-sn-glycerol 3-phosphate + CoA  (cytosol_0)
   Genes: MEint1363_CDS_1392 or MEint1363_CDS_1498 or MEint1363_CDS_1407

69. CDP-diacylglycerol synthetase (n-C16:0), EC 2.7.7.41
   1,2-dihexadecanoyl-sn-glycerol 3-phosphate + CTP ⇌ PPi + CDP-1,2-dihexadecanoylglycerol  (cytosol_0)
   Genes: MEint1363_CDS_1507

70. isohexadecanoyl-lipoteichoic acid synthesis (n=24), linked, N-acetylglucosamine substituted, EC 2.7.8.-
   Isohexadecanoyllipoteichoic acid (n=24), linked, unsubstituted + 24 UDP-N-acetylglucosamine ⇌ 24 UDP + Isohexadecanoyllipoteichoic acid (n=24), linked, N-acetyl-D-glucosamine  (cytosol_0)
   Genes: MEint1363_CDS_1869 or MEint1363_CDS_1080

71. 8-methyl-3-oxo-nonanoyl-ACP:NADP+ oxidoreductase, EC 1.1.1.0
   8-methyl-3-oxo-nonanoyl-ACP + H+ + NADPH ⇌ 8-methyl-3-hydroxy-nonanoyl-ACP + NADP  (cytosol_0)
   Genes: MEint1363_CDS_1541

72. stearoyl-lipoteichoic acid synthesis (n=24), linked, N-acetylglucosamine substituted, EC 2.7.8.-
   Stearoyllipoteichoic acid (n=24), linked, unsubstituted + 24 UDP-N-acetylglucosamine ⇌ 24 UDP + Stearoyllipoteichoic acid (n=24), linked, N-acetyl-D-glucosamine  (cytosol_0)
   Genes: MEint1363_CDS_1869 or MEint1363_CDS_1080

73. FACOAL160(ISO), EC 6.2.1.3
   H+ + ATP + fa6 + CoA → AMP + PPi + fa6coa  (cytosol_0)
   Genes: MEint1363_CDS_1412

74. isohexadecanoyl-1-acylglycerol-3-phosphate O-acyltransferase, EC 2.3.1.51
   1-isohexadecanoyl-sn-glycerol 3-phosphate + fa6coa → 1,2-diisohexadecanoyl-sn-glycerol 3-phosphate + CoA  (cytosol_0)
   Genes: MEint1363_CDS_1392 or MEint1363_CDS_1498 or MEint1363_CDS_1407

75. isohexadecanoyl-phosphatidate cytidylyltransferase, EC 2.7.7.41
   1,2-diisohexadecanoyl-sn-glycerol 3-phosphate + CTP ⇌ CDP-1,2-diisohexadecanoylglycerol + PPi  (cytosol_0)
   Genes: MEint1363_CDS_1507

76. 9-methyl-3-oxo-decanoyl-ACP:NADP+ oxidoreductase, EC 1.1.1.0
   9-methyl-3-oxo-decanoyl-ACP + H+ + NADPH ⇌ NADP + 9-methyl-3-hydroxy-decanoyl-ACP  (cytosol_0)
   Genes: MEint1363_CDS_1541

77. Dihydrolipoamide:NAD+ oxidoreductase, EC 1.8.1.4
   Dihydrolipoamide + NAD ⇌ Lipoamide + H+ + NADH  (cytosol_0)
   Genes: MEint1363_CDS_1384

78. hydrogen peroxide reductase (thioredoxin), EC 1.11.1.-
   trdrd + H2O2 → trdox + 2 H2O  (cytosol_0)
   Genes: MEint1363_CDS_1651 or MEint1363_CDS_1882

79. RNA transcription
   → RNA transcription  (cytosol_0)
   Genes: unknown genes and MEint1363_CDS_1274 and unknown genes and MEint1363_CDS_1469

80. 1-hexadecanoyl-sn-glycerol 3-phosphate O-acyltransferase (n-C16:0), EC 2.3.1.51
   1-hexadecanoyl-sn-glycerol 3-phosphate + Palmitoyl-ACP → ACP + 1,2-dihexadecanoyl-sn-glycerol 3-phosphate  (cytosol_0)
   Genes: MEint1363_CDS_1392 or MEint1363_CDS_1498 or MEint1363_CDS_1407

81. FACOAL170(ISO), EC 6.2.1.3
   H+ + ATP + CoA + fa11 → AMP + fa11coa + PPi  (cytosol_0)
   Genes: MEint1363_CDS_1412

82. isoheptadecanoyl-1-acylglycerol-3-phosphate O-acyltransferase, EC 2.3.1.51
   fa11coa + 1-isoheptadecanoyl-sn-glycerol 3-phosphate → 1,2-diisoheptadecanoyl-sn-glycerol 3-phosphate + CoA  (cytosol_0)
   Genes: MEint1363_CDS_1392 or MEint1363_CDS_1498 or MEint1363_CDS_1407

83. isoheptadecanoyl-phosphatidate cytidylyltransferase, EC 2.7.7.41
   1,2-diisoheptadecanoyl-sn-glycerol 3-phosphate + CTP ⇌ CDP-1,2-diisoheptadecanoylglycerol + PPi  (cytosol_0)
   Genes: MEint1363_CDS_1507

84. citrate hydro-lyase, EC 4.2.1.3
   Citrate ⇌ Isocitrate  (cytosol_0)
   Genes: unknown genes and MEint1363_CDS_1113

85. 12-methyl-3-oxo-tridecanoyl-ACP:NADP+ oxidoreductase, EC 1.1.1.0
   12-methyl-3-oxo-tridecanoyl-ACP + H+ + NADPH ⇌ NADP + 12-methyl-3-hydroxy-tridecanoyl-ACP  (cytosol_0)
   Genes: MEint1363_CDS_1541

86. 6-methyl-3-oxo-octanoyl-ACP:NADP+ oxidoreductase, EC 1.1.1.0
   H+ + 6-methyl-3-oxo-octanoyl-ACP + NADPH ⇌ 6-methyl-3-hydroxy-octanoyl-ACP + NADP  (cytosol_0)
   Genes: MEint1363_CDS_1541

87. xylose isomerase, EC 5.3.1.5
   D-Glucose ⇌ D-Fructose  (cytosol_0)
   Genes: MEint1363_CDS_1854 or MEint1363_CDS_1095

88. 14-methyl-3-oxo-pentadecanoyl-ACP:NADP+ oxidoreductase, EC 1.1.1.0
   H+ + 14-methyl-3-oxo-pentadecanoyl-ACP + NADPH ⇌ NADP + 14-methyl-3-hydroxy-pentadecanoyl-ACP  (cytosol_0)
   Genes: MEint1363_CDS_1541

89. FACOAL140(ISO), EC 6.2.1.3
   H+ + ATP + fa1 + CoA → AMP + PPi + fa1coa  (cytosol_0)
   Genes: MEint1363_CDS_1412

90. isotetradecanoyl-1-acylglycerol-3-phosphate O-acyltransferase, EC 2.3.1.51
   1-isotetradecanoyl-sn-glycerol 3-phosphate + fa1coa → CoA + 1,2-diisotetradecanoyl-sn-glycerol 3-phosphate  (cytosol_0)
   Genes: MEint1363_CDS_1392 or MEint1363_CDS_1498 or MEint1363_CDS_1407

91. isotetradecanoyl-phosphatidate cytidylyltransferase, EC 2.7.7.41
   1,2-diisotetradecanoyl-sn-glycerol 3-phosphate + CTP ⇌ CDP-1,2-diisotetradecanoylglycerol + PPi  (cytosol_0)
   Genes: MEint1363_CDS_1507

92. 4-methyl-3-oxo-pentanoyl-ACP:NADP+ oxidoreductase, EC 1.1.1.0
   H+ + 4-methyl-3-oxo-pentanoyl-ACP + NADPH ⇌ NADP + 4-methyl-3-hydroxy-pentanoyl-ACP  (cytosol_0)
   Genes: MEint1363_CDS_1541

93. MECDPDH
   H+ + 2-C-methyl-D-erythritol2-4-cyclodiphosphate + NADH → H2O + NAD + 1-Hydroxy-2-methyl-2-butenyl 4-diphosphate  (cytosol_0)
   Genes: MEint1363_CDS_1465

94. guanylate kinase (GMP:dATP), EC 2.7.4.8
   GMP + dATP ⇌ dADP + GDP  (cytosol_0)
   Genes: MEint1363_CDS_1752

95. FACOAL150(anteiso), EC 6.2.1.3
   H+ + ATP + fa4 + CoA → AMP + fa4coa + PPi  (cytosol_0)
   Genes: MEint1363_CDS_1412

96. anteisopentadecanoyl-1-acylglycerol-3-phosphate O-acyltransferase, EC 2.3.1.51
   fa4coa + 1-anteisopentadecanoyl-sn-glycerol 3-phosphate → 1,2-dianteisopentadecanoyl-sn-glycerol 3-phosphate + CoA  (cytosol_0)
   Genes: MEint1363_CDS_1392 or MEint1363_CDS_1498 or MEint1363_CDS_1407

97. anteisopentadecanoyl-phosphatidate cytidylyltransferase, EC 2.7.7.41
   1,2-dianteisopentadecanoyl-sn-glycerol 3-phosphate + CTP ⇌ PPi + CDP-1,2-dianteisopentadecanoylglycerol  (cytosol_0)
   Genes: MEint1363_CDS_1507

98. palmitoyl-lipoteichoic acid synthesis (n=24), linked, N-acetylglucosamine substituted, EC 2.7.8.-
   Palmitoyllipoteichoic acid (n=24), linked, unsubstituted + 24 UDP-N-acetylglucosamine ⇌ 24 UDP + Palmitoyllipoteichoic acid (n=24), linked, N-acetyl-D-glucosamine  (cytosol_0)
   Genes: MEint1363_CDS_1869 or MEint1363_CDS_1080

99. 1-hexadec-7-enoyl-sn-glycerol 3-phosphate O-acyltransferase (n-C16:1), EC 2.3.1.51
   Hexadecenoyl-ACP + 1-hexadec-9-enoyl-sn-glycerol 3-phosphate → ACP + 1,2-dihexadec-9-enoyl-sn-glycerol 3-phosphate  (cytosol_0)
   Genes: MEint1363_CDS_1392 or MEint1363_CDS_1498 or MEint1363_CDS_1407

100. CDP-diacylglycerol synthetase (n-C16:1), EC 2.7.7.41
   1,2-dihexadec-9-enoyl-sn-glycerol 3-phosphate + CTP ⇌ PPi + CDP-1,2-dihexadec-9-enoylglycerol  (cytosol_0)
   Genes: MEint1363_CDS_1507

101. isotetradecanoyl-lipoteichoic acid synthesis (n=24), linked, N-acetylglucosamine substituted, EC 2.7.8.-
   Isotetradecanoyllipoteichoic acid (n=24), linked, unsubstituted + 24 UDP-N-acetylglucosamine ⇌ 24 UDP + Isotetradecanoyllipoteichoic acid (n=24), linked, N-acetyl-D-glucosamine  (cytosol_0)
   Genes: MEint1363_CDS_1869 or MEint1363_CDS_1080

102. 1L-myo-Inositol-1-phosphate lyase (isomerizing), EC 5.5.1.4
   Inositol 1-phosphate ⇌ D-glucose-6-phosphate  (cytosol_0)
   Genes: MEint1363_CDS_1402

103. D-Glucose-6-phosphate ketol-isomerase, EC 5.3.1.9
   D-glucose-6-phosphate ⇌ D-fructose-6-phosphate  (cytosol_0)
   Genes: MEint1363_CDS_1340

104. FACOAL170(anteiso), EC 6.2.1.3
   H+ + ATP + fa12 + CoA → fa12coa + AMP + PPi  (cytosol_0)
   Genes: MEint1363_CDS_1412

105. anteisoheptadecanoyl-1-acylglycerol-3-phosphate O-acyltransferase, EC 2.3.1.51
   1-anteisoheptadecanoyl-sn-glycerol 3-phosphate + fa12coa → 1,2-dianteisoheptadecanoyl-sn-glycerol 3-phosphate + CoA  (cytosol_0)
   Genes: MEint1363_CDS_1392 or MEint1363_CDS_1498 or MEint1363_CDS_1407

106. anteisoheptadecanoyl-phosphatidate cytidylyltransferase, EC 2.7.7.41
   1,2-dianteisoheptadecanoyl-sn-glycerol 3-phosphate + CTP ⇌ CDP-1,2-dianteisoheptadecanoylglycerol + PPi  (cytosol_0)
   Genes: MEint1363_CDS_1507

107. 13-methyl-3-oxo-tetra-decanoyl-ACP:NADP+ oxidoreductase, EC 1.1.1.0
   13-methyl-3-oxo-tetra-decanoyl-ACP + H+ + NADPH ⇌ NADP + 13-methyl-3-hydroxy-tetra-decanoyl-ACP  (cytosol_0)
   Genes: MEint1363_CDS_1541

108. 1-octadecanoyl-sn-glycerol 3-phosphate O-acyltransferase (n-C18:0), EC 2.3.1.51
   Octadecanoyl-ACP + 1-octadecanoyl-sn-glycerol 3-phosphate → ACP + 1,2-dioctadecanoyl-sn-glycerol 3-phosphate  (cytosol_0)
   Genes: MEint1363_CDS_1392 or MEint1363_CDS_1498 or MEint1363_CDS_1407

109. CDP-diacylglycerol synthetase (n-C18:0), EC 2.7.7.41
   1,2-dioctadecanoyl-sn-glycerol 3-phosphate + CTP ⇌ CDP-1,2-dioctadecanoylglycerol + PPi  (cytosol_0)
   Genes: MEint1363_CDS_1507

110. isoheptadecanoyl-lipoteichoic acid synthesis (n=24), linked, N-acetylglucosamine substituted, EC 2.7.8.-
   Isoheptadecanoyllipoteichoic acid (n=24), linked, unsubstituted + 24 UDP-N-acetylglucosamine ⇌ Isoheptadecanoyllipoteichoic acid (n=24), linked, N-acetyl-D-glucosamine + 24 UDP  (cytosol_0)
   Genes: MEint1363_CDS_1869 or MEint1363_CDS_1080

111. Undecaprenyl-diphospho-N-acetylmuramoyl-(N-acetylglucosamine)-, EC 6.3.1.2
   ATP + NH3 + Undecaprenyl-diphospho-N-acetylmuramoyl-(N-acetylglucosamine)-L-alanyl-D-glutamyl-L-lysyl-D-alanyl-D-alanine → H+ + Phosphate + Undecaprenyl-diphospho-N-acetylmuramoyl-(N-acetylglucosamine)-L-alanyl-D-glutaminyl-L-lysyl-D-alanyl-D-alanine + ADP  (cytosol_0)
   Genes: MEint1363_CDS_1699 or MEint1363_CDS_1395

112. aldehyde dehydrogenase (aminoacetaldehyde, NAD)
   H2O + NAD + Aminoacetaldehyde → 2 H+ + NADH + Glycine  (cytosol_0)
   Genes: MEint1363_CDS_1006 or MEint1363_CDS_996 or MEint1363_CDS_997 or MEint1363_CDS_1005 or MEint1363_CDS_1304

113. aminopeptidase
   gly-pro-L + H2O → H+ + L-Proline + Glycine  (cytosol_0)
   Genes: MEint1363_CDS_1061 or (MEint1363_CDS_1383 or MEint1363_CDS_974)

114. aminopeptidase, EC 3.4.13.18
   H2O + Ala-Leu → L-Leucine + L-Alanine  (cytosol_0)
   Genes: MEint1363_CDS_1061 or (MEint1363_CDS_1383 or MEint1363_CDS_974)

115. 4-methyl-3-oxo-hexanoyl-ACP:NADP+ oxidoreductase, EC 1.1.1.0
   4-methyl-3-oxo-hexanoyl-ACP + H+ + NADPH ⇌ NADP + 4-methyl-3-hydroxy-hexanoyl-ACP  (cytosol_0)
   Genes: MEint1363_CDS_1541

116. 1-tetradec-7-enoyl-sn-glycerol 3-phosphate O-acyltransferase (n-C14:1), EC 2.3.1.51
   Tetradecenoyl-ACP + 1-tetradec-7-enoyl-sn-glycerol 3-phosphate → ACP + 1,2-ditetradec-7-enoyl-sn-glycerol 3-phosphate  (cytosol_0)
   Genes: MEint1363_CDS_1392 or MEint1363_CDS_1498 or MEint1363_CDS_1407

117. CDP-diacylglycerol synthetase (n-C14:1), EC 2.7.7.41
   1,2-ditetradec-7-enoyl-sn-glycerol 3-phosphate + CTP ⇌ PPi + CDP-1,2-ditetradec-7-enoylglycerol  (cytosol_0)
   Genes: MEint1363_CDS_1507

118. fatty-acid--CoA ligase (octadecenoate), EC 6.2.1.3
   octadecenoate + H+ + ATP + CoA → AMP + Octadecenoyl-CoA + PPi  (cytosol_0)
   Genes: MEint1363_CDS_1412

119. anteisopentadecanoyl-lipoteichoic acid synthesis (n=24), linked, N-acetylglucosamine substituted, EC 2.7.8.-
   Anteisopentadecanoyllipoteichoic acid (n=24), linked, unsubstituted + 24 UDP-N-acetylglucosamine ⇌ 24 UDP + Anteisopentadecanoyllipoteichoic acid (n=24), linked, N-acetyl-D-glucosamine  (cytosol_0)
   Genes: MEint1363_CDS_1869 or MEint1363_CDS_1080

120. 6-methyl-3-oxo-heptanoyl-ACP:NADP+ oxidoreductase, EC 1.1.1.0
   6-methyl-3-oxo-heptanoyl-ACP + H+ + NADPH ⇌ NADP + 6-methyl-3-hydroxy-heptanoyl-ACP  (cytosol_0)
   Genes: MEint1363_CDS_1541

121. 15-methyl-3-oxo-hexa-decanoyl-ACP:NADP+ oxidoreductase, EC 1.1.1.0
   15-methyl-3-oxo-hexa-decanoyl-ACP + H+ + NADPH ⇌ NADP + 15-methyl-3-hydroxy-hexa-decanoyl-ACP  (cytosol_0)
   Genes: MEint1363_CDS_1541

122. 1-tetradecanoyl-sn-glycerol 3-phosphate O-acyltransferase (n-C14:0), EC 2.3.1.51
   1-tetradecanoyl-sn-glycerol 3-phosphate + Myristoyl-ACP → 1,2-ditetradecanoyl-sn-glycerol 3-phosphate + ACP  (cytosol_0)
   Genes: MEint1363_CDS_1392 or MEint1363_CDS_1498 or MEint1363_CDS_1407

123. fatty-acid--CoA ligase (hexadecenoate), peroxisomal, EC 6.2.1.3
   H+ + ATP + hexadecenoate + CoA → Hexadecenoyl-CoA + AMP + PPi  (cytosol_0)
   Genes: MEint1363_CDS_1412

124. 7-methyl-3-oxo-octanoyl-ACP:NADP+ oxidoreductase, EC 1.1.1.0
   H+ + 7-methyl-3-oxo-octanoyl-ACP + NADPH ⇌ NADP + 7-methyl-3-hydroxy-octanoyl-ACP  (cytosol_0)
   Genes: MEint1363_CDS_1541

125. stearoyl-1-acylglycerol-3-phosphate O-acyltransferase, EC 2.3.1.51
   1-octadecanoyl-sn-glycerol 3-phosphate + strcoa → 1,2-dioctadecanoyl-sn-glycerol 3-phosphate + CoA  (cytosol_0)
   Genes: MEint1363_CDS_1392 or MEint1363_CDS_1498 or MEint1363_CDS_1407

126. 14-methyl-3-oxo-hexa-decanoyl-ACP:NADP+ oxidoreductase, EC 1.1.1.0
   H+ + 14-methyl-3-oxo-hexa-decanoyl-ACP + NADPH ⇌ 14-methyl-3-hydroxy-hexa-decanoyl-ACP + NADP  (cytosol_0)
   Genes: MEint1363_CDS_1541

127. isopentadecanoyl-lipoteichoic acid synthesis (n=24), linked, N-acetylglucosamine substituted, EC 2.7.8.-
   Isopentadecanoyllipoteichoic acid (n=24), linked, unsubstituted + 24 UDP-N-acetylglucosamine ⇌ Isopentadecanoyllipoteichoic acid (n=24), linked, N-acetyl-D-glucosamine + 24 UDP  (cytosol_0)
   Genes: MEint1363_CDS_1869 or MEint1363_CDS_1080

128. Ferrocytochrome-c:oxygen oxidoreductase, EC 1.9.3.1
   4 H+ + 4 Cytochrome c2+ + O2 ⇌ 2 H2O + 4 Cytochrome c3+  (cytosol_0)
   Genes: MEint1363_CDS_1375 or MEint1363_CDS_1374 or MEint1363_CDS_1368

129. dihydroorotic acid (menaquinone-8), EC 1.3.3.1
   S-Dihydroorotate + Menaquinone 8 → Orotate + Menaquinol 8  (cytosol_0)
   Genes: MEint1363_CDS_1755 and MEint1363_CDS_1754

130. O-Succinylbenzoyl-CoA 1,4-dihydroxy-2-naphthoate-lyase, EC 4.1.3.36
   Succinylbenzoyl-CoA → 1-4-Dihydroxy-2-naphthoate + CoA  (cytosol_0)
   Genes: MEint1363_CDS_1706 or MEint1363_CDS_1244

131. (S)-2-methylbutanoyl-CoA:oxygen 2,3-oxidoreductase, EC 1.3.99.2
   2 2-Methylbutyryl-CoA + O2 → 2 H2O + 2 Tiglyl-CoA  (cytosol_0)
   Genes: MEint1363_CDS_1532

132. rxn04132
   H2O + 5-Hydroxyisourate → CO2 + (R)-Allantoin  (cytosol_0)
   Genes: unknown gene

133. rxn04133
   H2O + 5-Hydroxyisourate → Allantoin + CO2  (cytosol_0)
   Genes: unknown gene

134. EX H
   H+ ⇌ H_b  (extracellular_0)

135. (S)-2-Aceto-2-hydroxybutanoate pyruvate-lyase (carboxylating), EC 2.2.1.6
   2-Hydroxyethyl-ThPP + 2-Oxobutyrate ⇌ 2-Aceto-2-hydroxybutanoate + TPP  (cytosol_0)
   Genes: MEint1363_CDS_1173 and MEint1363_CDS_1174

136. 2-Acetolactate pyruvate-lyase (carboxylating), EC 2.2.1.6
   ALCTT + TPP ⇌ 2-Hydroxyethyl-ThPP + Pyruvate  (cytosol_0)
   Genes: MEint1363_CDS_1173 and MEint1363_CDS_1174

137. Acetyl-CoA:carbon-dioxide ligase (ADP-forming), EC 6.4.1.2
   Carboxybiotin-carboxyl-carrier protein + Acetyl-CoA → Holo-[carboxylase] + Malonyl-CoA  (cytosol_0)
   Genes: MEint1363_CDS_989 and MEint1363_CDS_989

138. biotin-carboxyl-carrier-protein:carbon-dioxide ligase (ADP-forming), EC 6.3.4.14
   ATP + Holo-[carboxylase] + H2CO3 ⇌ H+ + Phosphate + Carboxybiotin-carboxyl-carrier protein + ADP  (cytosol_0)
   Genes: MEint1363_CDS_992 and MEint1363_CDS_992 and unknown genes

Genes: MEint1363_CDS_1264, MEint1363_CDS_1392, MEint1363_CDS_1498, MEint1363_CDS_1407, MEint1363_CDS_1383, MEint1363_CDS_974, MEint1363_CDS_1061, MEint1363_CDS_1532, MEint1363_CDS_1006, MEint1363_CDS_996, MEint1363_CDS_997, MEint1363_CDS_1005, MEint1363_CDS_1304, MEint1363_CDS_1541, MEint1363_CDS_987, MEint1363_CDS_1507, MEint1363_CDS_1791, MEint1363_CDS_1487, MEint1363_CDS_1643, MEint1363_CDS_1340, MEint1363_CDS_959, MEint1363_CDS_1376, MEint1363_CDS_1806, MEint1363_CDS_1869, MEint1363_CDS_1080, MEint1363_CDS_1412, MEint1363_CDS_1699, MEint1363_CDS_1395, MEint1363_CDS_1184, MEint1363_CDS_956, MEint1363_CDS_1085, MEint1363_CDS_1864, MEint1363_CDS_1794, MEint1363_CDS_1017, MEint1363_CDS_1162, MEint1363_CDS_1807, MEint1363_CDS_1511, MEint1363_CDS_1272, MEint1363_CDS_1169, MEint1363_CDS_1773, MEint1363_CDS_1278, MEint1363_CDS_1746, MEint1363_CDS_1279, MEint1363_CDS_1503, MEint1363_CDS_1271, MEint1363_CDS_1577, MEint1363_CDS_1122, MEint1363_CDS_1525, MEint1363_CDS_1170, MEint1363_CDS_1774, MEint1363_CDS_1771, MEint1363_CDS_1682, MEint1363_CDS_1168, MEint1363_CDS_1152, MEint1363_CDS_1474, MEint1363_CDS_1695, MEint1363_CDS_1802, MEint1363_CDS_1273, MEint1363_CDS_1091, MEint1363_CDS_1858, MEint1363_CDS_1275, MEint1363_CDS_1163, MEint1363_CDS_1040, MEint1363_CDS_1221, MEint1363_CDS_1803, MEint1363_CDS_1573, MEint1363_CDS_1622, MEint1363_CDS_1029, MEint1363_CDS_1748, MEint1363_CDS_1812, MEint1363_CDS_1033, MEint1363_CDS_1175, MEint1363_CDS_1384, MEint1363_CDS_1651, MEint1363_CDS_1882, MEint1363_CDS_1173, MEint1363_CDS_1174, MEint1363_CDS_1274, MEint1363_CDS_1469, MEint1363_CDS_981, MEint1363_CDS_1113, MEint1363_CDS_1854, MEint1363_CDS_1095, MEint1363_CDS_989, MEint1363_CDS_1465, MEint1363_CDS_1752, MEint1363_CDS_1402, MEint1363_CDS_992, MEint1363_CDS_1375, MEint1363_CDS_1374, MEint1363_CDS_1368, MEint1363_CDS_1755, MEint1363_CDS_1754, MEint1363_CDS_1706, MEint1363_CDS_1244, MEint1363_CDS_1153